One subsystem of GCF_000010185_Fm (hariszaf/metabolic_toy_model), a genome-scale metabolic model of an organism or community that the file does not name: 39 reactions and 9 genes.
The model file names no subsystems; reactions are grouped by the subsystem or pathway that their identifiers have in BiGG, VMH, KEGG or MetaCyc, so a group may be only a fragment of its pathway.

1. Adenylate kinase (Inorganic triphosphate), EC 2.7.4.3
   AMP + Inorganic triphosphate <-> ADP + Diphosphate  (cytosol)
   Genes: NC_010376_1_181

2. Carbamate kinase
   ATP + CO2 + Ammonium -> ADP + Carbamoyl phosphate + 2 H+  (cytosol)
   Genes: NC_010376_1_1023

3. DTTP cytidine 5'-phosphotransferase
   Cytidine + DTTP <-> CMP + DTDP + H+  (cytosol)
   Genes: NC_010376_1_1466

4. CTP synthase  NH3, EC 6.3.4.2
   ATP + Ammonium + UTP -> ADP + CTP + 2 H+ + Phosphate  (cytosol)
   Genes: NC_010376_1_998

5. Cytidine kinase (ATP)
   ATP + Cytidine -> ADP + CMP + H+  (cytosol)
   Genes: NC_010376_1_1466

6. Cytidine kinase (GTP)
   Cytidine + GTP -> CMP + GDP + H+  (cytosol)
   Genes: NC_010376_1_1466

7. Cytidylate kinase (dCMP,dGTP)
   Cytidine + DGTP <-> CMP + DGDP + H+  (cytosol)
   Genes: NC_010376_1_1466

8. DATP cytidine 5'-phosphotransferase
   Cytidine + DATP -> CMP + DADP + H+  (cytosol)
   Genes: NC_010376_1_1466

9. DATP uridine 5'-phosphotransferase
   DATP + Uridine -> DADP + UMP + H+  (cytosol)
   Genes: NC_010376_1_1466

10. DCTP cytidine 5'-phosphotransferase
   Cytidine + DCTP -> CMP + DCDP + H+  (cytosol)
   Genes: NC_010376_1_1466

11. DGTP uridine 5'-phosphotransferase
   DGTP + Uridine -> DGDP + UMP + H+  (cytosol)
   Genes: NC_010376_1_1466

12. Deoxyribokinase
   ATP + Deoxyribose -> 2-Deoxy-D-ribose 5-phosphate + ADP + H+  (cytosol)
   Genes: NC_010376_1_1566

13. DTTP uridine 5'-phosphotransferase
   DTTP + Uridine -> DTDP + UMP + H+  (cytosol)
   Genes: NC_010376_1_1466

14. DUTP cytidine 5'-phosphotransferase
   Cytidine + DUTP -> CMP + DUDP + H+  (cytosol)
   Genes: NC_010376_1_1466

15. DUTP uridine 5'-phosphotransferase
   DUTP + Uridine -> DUDP + UMP + H+  (cytosol)
   Genes: NC_010376_1_1466

16. 5-Methylcytosine aminohydrolase, EC 3.5.4.1
   5-Methylcytosine + H2O + H+ -> Ammonium + Thymine  (cytosol)
   Genes: NC_010376_1_1156

17. Nucleoside triphosphate pyrophosphorylase (ditp)
   DITP(4-) + H2O -> DIMP C10H12N4O7P + Diphosphate + H+  (cytosol)
   Genes: NC_010376_1_581

18. Nucleoside triphosphate pyrophosphorylase (xtp)
   H2O + XTP -> Diphosphate + Xanthosine 5'-phosphate + H+  (cytosol)
   Genes: NC_010376_1_581

19. Nucleoside triphosphate pyrophosphorylase (dgtp)
   DGTP + H2O -> DGMP + Diphosphate + H+  (cytosol)
   Genes: NC_010376_1_581

20. Nucleoside triphosphate pyrophosphorylase (gtp)
   GTP + H2O -> GMP + Diphosphate + H+  (cytosol)
   Genes: NC_010376_1_581

21. Nucleoside triphosphate pyrophosphorylase (utp)
   H2O + UTP -> Diphosphate + UMP + H+  (cytosol)
   Genes: NC_010376_1_581

22. Nucleoside triphosphate pyrophosphorylase (itp)
   H2O + ITP -> IMP + Diphosphate + H+  (cytosol)
   Genes: NC_010376_1_581

23. Purine-nucleoside phosphorylase (Adenosine)
   Adenosine + Phosphate <-> Adenine + Alpha-D-Ribose 1-phosphate  (cytosol)
   Genes: NC_010376_1_413

24. Purine-nucleoside phosphorylase (Deoxyadenosine)
   Deoxyadenosine + Phosphate <-> 2-Deoxy-D-ribose 1-phosphate + Adenine  (cytosol)
   Genes: NC_010376_1_413

25. Deoxyuridine phosphorylase
   Deoxyuridine + Phosphate <-> 2-Deoxy-D-ribose 1-phosphate + Uracil  (cytosol)
   Genes: NC_010376_1_413

26. Purine-nucleoside phosphorylase (Deoxyguanosine)
   Deoxyguanosine + Phosphate <-> 2-Deoxy-D-ribose 1-phosphate + Guanine  (cytosol)
   Genes: NC_010376_1_413

27. Purine-nucleoside phosphorylase (Deoxyinosine)
   Deoxyinosine + Phosphate <-> 2-Deoxy-D-ribose 1-phosphate + Hypoxanthine  (cytosol)
   Genes: NC_010376_1_413

28. Purine-nucleoside phosphorylase (Inosine)
   Inosine + Phosphate <-> Hypoxanthine + Alpha-D-Ribose 1-phosphate  (cytosol)
   Genes: NC_010376_1_413

29. Purine-nucleoside phosphorylase (Xanthosine)
   Phosphate + Xanthosine <-> Alpha-D-Ribose 1-phosphate + Xanthine  (cytosol)
   Genes: NC_010376_1_413

30. Purine-nucleoside phosphorylase (Guanosine)
   Guanosine + Phosphate -> Guanine + Alpha-D-Ribose 1-phosphate  (cytosol)
   Genes: NC_010376_1_413

31. Thymidine kinase (ATP:thymidine)
   ATP + Thymidine -> ADP + DTMP + H+  (cytosol)
   Genes: NC_010376_1_724

32. UTP cytidine 5'-phosphotransferase
   Cytidine + UTP -> CMP + UDP + H+  (cytosol)
   Genes: NC_010376_1_1466

33. DCTP uridine 5'-phosphotransferase
   DCTP + Uridine -> DCDP + UMP + H+  (cytosol)
   Genes: NC_010376_1_1466

34. UTP uridine 5'-phosphotransferase
   Uridine + UTP -> UDP + UMP + H+  (cytosol)
   Genes: NC_010376_1_1466

35. Uridine kinase (ATP:Uridine)
   ATP + Uridine -> ADP + UMP + H+  (cytosol)
   Genes: NC_010376_1_1466

36. Uridine kinase (GTP:Uridine)
   GTP + Uridine -> GDP + UMP + H+  (cytosol)
   Genes: NC_010376_1_1466

37. Uridine kinase (ITP:Uridine)
   ITP + Uridine -> IDP + UMP + H+  (cytosol)
   Genes: NC_010376_1_1466

38. Deoxyuridine kinase (ATP:Deoxyuridine)
   ATP + Deoxyuridine -> ADP + DUMP + H+  (cytosol)
   Genes: NC_010376_1_724

39. 5'-nucleotidase (dUMP)
   DUMP + H2O -> Deoxyuridine + Phosphate  (cytosol)
   Genes: NC_010376_1_724

Genes: NC_010376_1_181, NC_010376_1_1023, NC_010376_1_1466, NC_010376_1_998, NC_010376_1_1566, NC_010376_1_724, NC_010376_1_413, NC_010376_1_1156, NC_010376_1_581

Subsystem: Nucleotide Metabolism